L-histidine biosynthesis in Pseudoflavonifractor capillosus ATCC 29799
Subsystem of Generated by homology with MetaCyc database (JunGeng/Microbiota-D3), a genome-scale metabolic model of Pseudoflavonifractor capillosus ATCC 29799. It holds 10 reactions and 8 genes.

1. phosphoribosyl-ATP pyrophosphatase;phosphoribosyl-ATP pyrophosphohydrolase, EC 3.6.1.31
   1-(5-phospho-beta-D-ribosyl)-ATP + H2O → 1-(5-phospho-beta-D-ribosyl)-AMP + diphosphate + 2 H+  (system)
   Genes: WP_006574517.1

2. phosphoribosyl-AMP cyclohydrolase, EC 3.5.4.19
   1-(5-phospho-beta-D-ribosyl)-AMP + H2O → 1-(5-phospho-beta-D-ribosyl)-5-[(5-phosphoribosylamino)methylideneamino]imidazole-4-carboxamide  (system)
   Genes: WP_006574517.1

3. N1-((5'-phosphoribosyl)-formimino)-5-iminoimidazole-4-carboxyamide ribonucleotide isomerase;1-(5-phosphoribosyl)-5-[(5-phosphoribosylamino)methylideneamino]imidazole-4-carboxamide isomerase;phosphoribosyl-formimino-5-aminoimidazole-4-carboxamide ribonucleotide isomerase, EC 5.3.1.16
   1-(5-phospho-beta-D-ribosyl)-5-[(5-phosphoribosylamino)methylideneamino]imidazole-4-carboxamide → phosphoribulosylformimino-AICAR-phosphate  (system)
   Genes: WP_006574519.1

4. imidazole-glycerol-phosphate synthase;imidazole glycerol phosphate synthase, EC 4.3.2.10
   L-glutamine + phosphoribulosylformimino-AICAR-phosphate → 5-amino-1-(5-phospho-D-ribosyl)imidazole-4-carboxamide + D-erythro-imidazole-glycerol-phosphate + L-glutamate + H+  (system)
   Genes: WP_006574518.1 or WP_006574520.1

5. imidazoleglycerol-phosphate dehydratase;imidazoleglycerolphosphate dehydratase;imidazoleglycerol phosphate dehydratase, EC 4.2.1.19
   D-erythro-imidazole-glycerol-phosphate → imidazole acetol-phosphate + H2O  (system)
   Genes: WP_052647271.1

6. histidinol-phosphate aminotransferase;histidinol phosphate aminotransferase;L-histidinol-phosphate:2-oxoglutarate aminotransferase, EC 2.6.1.9
   2-oxoglutarate + L-histidinol phosphate ⇌ L-glutamate + imidazole acetol-phosphate  (system)
   Genes: WP_006572877.1

7. L-histidinol-phosphate phosphatase;histidinol-phosphatase;histidinol phosphate phosphatase, EC 3.1.3.15
   L-histidinol phosphate + H2O → histidinol + phosphate  (system)
   Genes: WP_052647271.1

8. histidinol dehydrogenase
   histidinol + NAD+ ⇌ histidinal + NADH + H+  (system)
   Genes: WP_006574522.1
   Evidence: PMID 8037463, 22303266

9. histidinol dehydrogenase;histidinal dehydrogenase
   histidinal + NAD+ + H2O → L-histidine + NADH + 2 H+  (system)
   Genes: WP_006574522.1
   Evidence: PMID 8037463, 22303266

10. ATP-phosphoribosyl  transferase;ATP PPRTase;ATP-phosphoribosyl transferase;ATP phosphoribosyltransferase, EC 2.4.2.17
   1-(5-phospho-beta-D-ribosyl)-ATP + diphosphate ⇌ ATP + H+ + 5-phospho-alpha-D-ribose 1-diphosphate  (system)
   Genes: WP_006574523.1

Genes: WP_052647271.1, WP_006574517.1, WP_006574522.1, WP_006572877.1, WP_006574518.1, WP_006574520.1, WP_006574523.1, WP_006574519.1